Transport, Inner Membrane in an organism or community that the file does not name
Subsystem of EcanceriGB1 (maureencarey/paradigm), a genome-scale metabolic model of an organism or community that the file does not name. It holds 48 reactions and 7 genes.
The model file names no subsystems; reactions are grouped by the subsystem or pathway that their identifiers have in BiGG, VMH, KEGG or MetaCyc, so a group may be only a fragment of its pathway.

1. Phosphatidylglycerol transport via ABC system (n-C16:1, periplasm)
   ATP [cytoplasm] + H2O [cytoplasm] + Phosphatidylglycerol (dihexadec-9-enoyl, n-C16:1) [cytoplasm] -> ADP [cytoplasm] + H+ [cytoplasm] + Phosphatidylglycerol (dihexadec-9-enoyl, n-C16:1) [periplasm] + Phosphate [cytoplasm]
   Genes: ECANGB1_2769-t39_1-p1 or ECANGB1_2776-t39_1-p1

2. Phosphatidylglycerophosphate transport via ABC system (n-C16:0, periplasm)
   ATP [cytoplasm] + H2O [cytoplasm] + Phosphatidylglycerophosphate (dihexadecanoyl, n-C16:0) [cytoplasm] -> ADP [cytoplasm] + H+ [cytoplasm] + Phosphatidylglycerophosphate (dihexadecanoyl, n-C16:0) [periplasm] + Phosphate [cytoplasm]
   Genes: ECANGB1_2769-t39_1-p1 or ECANGB1_2776-t39_1-p1

3. Phosphatidylglycerophosphate transport via ABC system (n-C18:1, periplasm)
   ATP [cytoplasm] + H2O [cytoplasm] + Phosphatidylglycerophosphate (dioctadec-11-enoyl, n-C18:1) [cytoplasm] -> ADP [cytoplasm] + H+ [cytoplasm] + Phosphatidylglycerophosphate (dioctadec-11-enoyl, n-C18:1) [periplasm] + Phosphate [cytoplasm]
   Genes: ECANGB1_2769-t39_1-p1 or ECANGB1_2776-t39_1-p1

4. Phosphatidylserine transport via ABC system (n-C12:0, periplasm)
   ATP [cytoplasm] + H2O [cytoplasm] + Phosphatidylserine (didodecanoyl, n-C12:0) [cytoplasm] -> ADP [cytoplasm] + H+ [cytoplasm] + Phosphate [cytoplasm] + Phosphatidylserine (didodecanoyl, n-C12:0) [periplasm]
   Genes: ECANGB1_2776-t39_1-p1

5. Phosphatidylserine transport via ABC system (n-C16:0, periplasm)
   ATP [cytoplasm] + H2O [cytoplasm] + Phosphatidylserine (dihexadecanoyl, n-C16:0) [cytoplasm] -> ADP [cytoplasm] + H+ [cytoplasm] + Phosphate [cytoplasm] + Phosphatidylserine (dihexadecanoyl, n-C16:0) [periplasm]
   Genes: ECANGB1_2776-t39_1-p1

6. Phosphatidylethanolamine transport via ABC system (n-C14:1, periplasm)
   ATP [cytoplasm] + H2O [cytoplasm] + Phosphatidylethanolamine (ditetradec-7-enoyl, n-C14:1) [cytoplasm] -> ADP [cytoplasm] + H+ [cytoplasm] + Phosphatidylethanolamine (ditetradec-7-enoyl, n-C14:1) [periplasm] + Phosphate [cytoplasm]
   Genes: ECANGB1_2769-t39_1-p1 or ECANGB1_2776-t39_1-p1

7. D-alanyl-D-alanine (DalaDala) transport via ABC system (periplasm)
   D-Alanyl-D-alanine [extracellular] + ATP [cytoplasm] + H2O [cytoplasm] -> ADP [cytoplasm] + D-Alanyl-D-alanine [cytoplasm] + H+ [cytoplasm] + Phosphate [cytoplasm]
   Genes: ECANGB1_2384-t39_1-p1

8. Salmochelin S4 transport via ABC system periplasm
   ATP [cytoplasm] + H2O [cytoplasm] + Salmochelin-S4 [cytoplasm] -> ADP [cytoplasm] + H+ [cytoplasm] + Phosphate [cytoplasm] + Salmochelin-S4 [extracellular]
   Genes: ECANGB1_1800-t39_1-p1

9. Fatty-acid--CoA ligase (butanoate transport via vectoral Co-A coupling)
   ATP [cytoplasm] + Butyrate (n-C4:0) [extracellular] + Coenzyme A [cytoplasm] + H+ [extracellular] -> AMP [cytoplasm] + Butanoyl-CoA [cytoplasm] + H+ [cytoplasm] + Diphosphate [cytoplasm]
   Genes: ECANGB1_2528-t39_1-p1

10. Coprogen transport via ABC system (periplasm)
   ATP [cytoplasm] + Coprogen [extracellular] + H2O [cytoplasm] -> ADP [cytoplasm] + Coprogen [cytoplasm] + H+ [cytoplasm] + Phosphate [cytoplasm]
   Genes: ECANGB1_2384-t39_1-p1

11. Fatty-acid--CoA ligase (isovalerate transport via vectoral Co-A coupling)
   3-Methylbutanoic acid [extracellular] + ATP [cytoplasm] + Coenzyme A [cytoplasm] + H+ [extracellular] -> AMP [cytoplasm] + H+ [cytoplasm] + Isovaleryl-CoA [cytoplasm] + Diphosphate [cytoplasm]
   Genes: ECANGB1_2528-t39_1-p1

12. Fatty-acid--CoA ligase (pentanoate / valerate transport via vectoral Co-A coupling)
   ATP [cytoplasm] + Coenzyme A [cytoplasm] + H+ [extracellular] + Pentanoate [extracellular] -> AMP [cytoplasm] + H+ [cytoplasm] + Diphosphate [cytoplasm] + Pentanoyl-CoA [cytoplasm]
   Genes: ECANGB1_2528-t39_1-p1

13. Aerobactin transport via ABC system (periplasm)
   Aerobactin [extracellular] + ATP [cytoplasm] + H2O [cytoplasm] -> ADP [cytoplasm] + Aerobactin [cytoplasm] + H+ [cytoplasm] + Phosphate [cytoplasm]
   Genes: ECANGB1_2384-t39_1-p1

14. Phosphatidate transport via ABC system (n-C14:1, periplasm)
   ATP [cytoplasm] + H2O [cytoplasm] + 1,2-ditetradec-7-enoyl-sn-glycerol 3-phosphate [cytoplasm] -> ADP [cytoplasm] + H+ [cytoplasm] + 1,2-ditetradec-7-enoyl-sn-glycerol 3-phosphate [periplasm] + Phosphate [cytoplasm]
   Genes: ECANGB1_2769-t39_1-p1 or ECANGB1_2776-t39_1-p1

15. Phosphatidate transport via ABC system (n-C14:0, periplasm)
   ATP [cytoplasm] + H2O [cytoplasm] + 1,2-ditetradecanoyl-sn-glycerol 3-phosphate [cytoplasm] -> ADP [cytoplasm] + H+ [cytoplasm] + 1,2-ditetradecanoyl-sn-glycerol 3-phosphate [periplasm] + Phosphate [cytoplasm]
   Genes: ECANGB1_2769-t39_1-p1 or ECANGB1_2776-t39_1-p1

16. Phosphatidate transport via ABC system (n-C16:0, periplasm)
   ATP [cytoplasm] + H2O [cytoplasm] + 1,2-dihexadecanoyl-sn-glycerol 3-phosphate [cytoplasm] -> ADP [cytoplasm] + H+ [cytoplasm] + 1,2-dihexadecanoyl-sn-glycerol 3-phosphate [periplasm] + Phosphate [cytoplasm]
   Genes: ECANGB1_2769-t39_1-p1 or ECANGB1_2776-t39_1-p1

17. Enterochelin transport2 via ABC system periplasm
   ATP [cytoplasm] + Enterochelin [cytoplasm] + H2O [cytoplasm] -> ADP [cytoplasm] + Enterochelin [extracellular] + H+ [cytoplasm] + Phosphate [cytoplasm]
   Genes: ECANGB1_1800-t39_1-p1

18. Phosphatidylserine transport via ABC system (n-C14:1, periplasm)
   ATP [cytoplasm] + H2O [cytoplasm] + Phosphatidylserine (ditetradec-7-enoyl, n-C14:1) [cytoplasm] -> ADP [cytoplasm] + H+ [cytoplasm] + Phosphate [cytoplasm] + Phosphatidylserine (ditetradec-7-enoyl, n-C14:1) [periplasm]
   Genes: ECANGB1_2776-t39_1-p1

19. Phosphatidylserine transport via ABC system (n-C16:1, periplasm)
   ATP [cytoplasm] + H2O [cytoplasm] + Phosphatidylserine (dihexadec-9-enoyl, n-C16:1) [cytoplasm] -> ADP [cytoplasm] + H+ [cytoplasm] + Phosphate [cytoplasm] + Phosphatidylserine (dihexadec-9-enoyl, n-C16:1) [periplasm]
   Genes: ECANGB1_2776-t39_1-p1

20. Phosphatidylethanolamine transport via ABC system (n-C14:0, periplasm)
   ATP [cytoplasm] + H2O [cytoplasm] + Phosphatidylethanolamine (ditetradecanoyl, n-C14:0) [cytoplasm] -> ADP [cytoplasm] + H+ [cytoplasm] + Phosphatidylethanolamine (ditetradecanoyl, n-C14:0) [periplasm] + Phosphate [cytoplasm]
   Genes: ECANGB1_2769-t39_1-p1 or ECANGB1_2776-t39_1-p1

21. Phosphatidylethanolamine transport via ABC system (n-C16:0, periplasm)
   ATP [cytoplasm] + H2O [cytoplasm] + Phosphatidylethanolamine (dihexadecanoyl, n-C16:0) [cytoplasm] -> ADP [cytoplasm] + H+ [cytoplasm] + Phosphatidylethanolamine (dihexadecanoyl, n-C16:0) [periplasm] + Phosphate [cytoplasm]
   Genes: ECANGB1_2769-t39_1-p1 or ECANGB1_2776-t39_1-p1

22. Chromate transport via ABC system (periplasm)
   ATP [cytoplasm] + Chromate [extracellular] + H2O [cytoplasm] -> ADP [cytoplasm] + Chromate [cytoplasm] + H+ [cytoplasm] + Phosphate [cytoplasm]
   Genes: ECANGB1_2072-t39_1-p1

23. Phosphatidylglycerol transport via ABC system (n-C16:0, periplasm)
   ATP [cytoplasm] + H2O [cytoplasm] + Phosphatidylglycerol (dihexadecanoyl, n-C16:0) [cytoplasm] -> ADP [cytoplasm] + H+ [cytoplasm] + Phosphatidylglycerol (dihexadecanoyl, n-C16:0) [periplasm] + Phosphate [cytoplasm]
   Genes: ECANGB1_2769-t39_1-p1 or ECANGB1_2776-t39_1-p1

24. Phosphatidylethanolamine transport via ABC system (n-C16:1, periplasm)
   ATP [cytoplasm] + H2O [cytoplasm] + Phosphatidylethanolamine (dihexadec-9enoyl, n-C16:1) [cytoplasm] -> ADP [cytoplasm] + H+ [cytoplasm] + Phosphatidylethanolamine (dihexadec-9enoyl, n-C16:1) [periplasm] + Phosphate [cytoplasm]
   Genes: ECANGB1_2769-t39_1-p1 or ECANGB1_2776-t39_1-p1

25. Phosphatidylglycerophosphate transport via ABC system (n-C12:0, periplasm)
   ATP [cytoplasm] + H2O [cytoplasm] + Phosphatidylglycerophosphate (didodecanoyl, n-C12:0) [cytoplasm] -> ADP [cytoplasm] + H+ [cytoplasm] + Phosphatidylglycerophosphate (didodecanoyl, n-C12:0) [periplasm] + Phosphate [cytoplasm]
   Genes: ECANGB1_2769-t39_1-p1 or ECANGB1_2776-t39_1-p1

26. Phosphatidylglycerol transport via ABC system (n-C12:0, periplasm)
   ATP [cytoplasm] + H2O [cytoplasm] + Phosphatidylglycerol (didodecanoyl, n-C12:0) [cytoplasm] -> ADP [cytoplasm] + H+ [cytoplasm] + Phosphatidylglycerol (didodecanoyl, n-C12:0) [periplasm] + Phosphate [cytoplasm]
   Genes: ECANGB1_2769-t39_1-p1 or ECANGB1_2776-t39_1-p1

27. Fatty-acid--CoA ligase (isobutanoate transport via vectoral Co-A coupling)
   ATP [cytoplasm] + Coenzyme A [cytoplasm] + H+ [extracellular] + Isobutyrate [extracellular] -> AMP [cytoplasm] + H+ [cytoplasm] + Isobutyryl-CoA [cytoplasm] + Diphosphate [cytoplasm]
   Genes: ECANGB1_2528-t39_1-p1

28. Phosphatidylglycerophosphate transport via ABC system (n-C14:1, periplasm)
   ATP [cytoplasm] + H2O [cytoplasm] + Phosphatidylglycerophosphate (ditetradec-7-enoyl, n-C14:1) [cytoplasm] -> ADP [cytoplasm] + H+ [cytoplasm] + Phosphatidylglycerophosphate (ditetradec-7-enoyl, n-C14:1) [periplasm] + Phosphate [cytoplasm]
   Genes: ECANGB1_2769-t39_1-p1 or ECANGB1_2776-t39_1-p1

29. Phosphatidylglycerol transport via ABC system (n-C14:0, periplasm)
   ATP [cytoplasm] + H2O [cytoplasm] + Phosphatidylglycerol (ditetradecanoyl, n-C14:0) [cytoplasm] -> ADP [cytoplasm] + H+ [cytoplasm] + Phosphatidylglycerol (ditetradecanoyl, n-C14:0) [periplasm] + Phosphate [cytoplasm]
   Genes: ECANGB1_2769-t39_1-p1 or ECANGB1_2776-t39_1-p1

30. Phosphatidylglycerol transport via ABC system (n-C18:1, periplasm)
   ATP [cytoplasm] + H2O [cytoplasm] + Phosphatidylglycerol (dioctadec-11-enoyl, n-C18:1) [cytoplasm] -> ADP [cytoplasm] + H+ [cytoplasm] + Phosphatidylglycerol (dioctadec-11-enoyl, n-C18:1) [periplasm] + Phosphate [cytoplasm]
   Genes: ECANGB1_2769-t39_1-p1 or ECANGB1_2776-t39_1-p1

31. Iron (III) transport via ABC system (GTP) (periplasm)
   Iron (Fe3+) [extracellular] + GTP [cytoplasm] + H2O [cytoplasm] -> Iron (Fe3+) [cytoplasm] + GDP [cytoplasm] + H+ [cytoplasm] + Phosphate [cytoplasm]
   Genes: ECANGB1_1807-t39_1-p1

32. Phosphatidylglycerophosphate transport via ABC system (n-C16:1, periplasm)
   ATP [cytoplasm] + H2O [cytoplasm] + Phosphatidylglycerophosphate (dihexadec-9-enoyl, n-C16:1) [cytoplasm] -> ADP [cytoplasm] + H+ [cytoplasm] + Phosphatidylglycerophosphate (dihexadec-9-enoyl, n-C16:1) [periplasm] + Phosphate [cytoplasm]
   Genes: ECANGB1_2769-t39_1-p1 or ECANGB1_2776-t39_1-p1

33. Phosphatidylglycerophosphate transport via ABC system (n-C18:0, periplasm)
   ATP [cytoplasm] + H2O [cytoplasm] + Phosphatidylglycerophosphate (dioctadecanoyl, n-C18:0) [cytoplasm] -> ADP [cytoplasm] + H+ [cytoplasm] + Phosphatidylglycerophosphate (dioctadecanoyl, n-C18:0) [periplasm] + Phosphate [cytoplasm]
   Genes: ECANGB1_2769-t39_1-p1 or ECANGB1_2776-t39_1-p1

34. Phosphatidate transport via ABC system (n-C12:0, periplasm)
   ATP [cytoplasm] + H2O [cytoplasm] + 1,2-didodecanoyl-sn-glycerol 3-phosphate [cytoplasm] -> ADP [cytoplasm] + H+ [cytoplasm] + 1,2-didodecanoyl-sn-glycerol 3-phosphate [periplasm] + Phosphate [cytoplasm]
   Genes: ECANGB1_2769-t39_1-p1 or ECANGB1_2776-t39_1-p1

35. KDO(2)-lipid IV A transport via ABC system (periplasm)
   ATP [cytoplasm] + H2O [cytoplasm] + KDO(2)-lipid IV(A) [cytoplasm] -> ADP [cytoplasm] + H+ [cytoplasm] + KDO(2)-lipid IV(A) [extracellular] + Phosphate [cytoplasm]
   Genes: ECANGB1_2769-t39_1-p1 or ECANGB1_2776-t39_1-p1

36. Phosphatidate transport via ABC system (n-C18:0, periplasm)
   ATP [cytoplasm] + H2O [cytoplasm] + 1,2-dioctadecanoyl-sn-glycerol 3-phosphate [cytoplasm] -> ADP [cytoplasm] + H+ [cytoplasm] + 1,2-dioctadecanoyl-sn-glycerol 3-phosphate [periplasm] + Phosphate [cytoplasm]
   Genes: ECANGB1_2769-t39_1-p1 or ECANGB1_2776-t39_1-p1

37. Phosphatidate transport via ABC system (n-C18:1, periplasm)
   ATP [cytoplasm] + H2O [cytoplasm] + 1,2-dioctadec-11-enoyl-sn-glycerol 3-phosphate [cytoplasm] -> ADP [cytoplasm] + H+ [cytoplasm] + 1,2-dioctadec-11-enoyl-sn-glycerol 3-phosphate [periplasm] + Phosphate [cytoplasm]
   Genes: ECANGB1_2769-t39_1-p1 or ECANGB1_2776-t39_1-p1

38. Phosphatidylserine transport via ABC system (n-C18:1, periplasm)
   ATP [cytoplasm] + H2O [cytoplasm] + Phosphatidylserine (dioctadec-11-enoyl, n-C18:1) [cytoplasm] -> ADP [cytoplasm] + H+ [cytoplasm] + Phosphate [cytoplasm] + Phosphatidylserine (dioctadec-11-enoyl, n-C18:1) [periplasm]
   Genes: ECANGB1_2776-t39_1-p1

39. Phosphatidylethanolamine transport via ABC system (n-C12:0, periplasm)
   ATP [cytoplasm] + H2O [cytoplasm] + Phosphatidylethanolamine (didodecanoyl, n-C12:0) [cytoplasm] -> ADP [cytoplasm] + H+ [cytoplasm] + Phosphatidylethanolamine (didodecanoyl, n-C12:0) [periplasm] + Phosphate [cytoplasm]
   Genes: ECANGB1_2769-t39_1-p1 or ECANGB1_2776-t39_1-p1

40. Phosphatidylethanolamine transport via ABC system (n-C18:0, periplasm)
   ATP [cytoplasm] + H2O [cytoplasm] + Phosphatidylethanolamine (dioctadecanoyl, n-C18:0) [cytoplasm] -> ADP [cytoplasm] + H+ [cytoplasm] + Phosphatidylethanolamine (dioctadecanoyl, n-C18:0) [periplasm] + Phosphate [cytoplasm]
   Genes: ECANGB1_2769-t39_1-p1 or ECANGB1_2776-t39_1-p1

41. Phosphatidylethanolamine transport via ABC system (n-C18:1, periplasm)
   ATP [cytoplasm] + H2O [cytoplasm] + Phosphatidylethanolamine (dioctadec-11-enoyl, n-C18:1) [cytoplasm] -> ADP [cytoplasm] + H+ [cytoplasm] + Phosphatidylethanolamine (dioctadec-11-enoyl, n-C18:1) [periplasm] + Phosphate [cytoplasm]
   Genes: ECANGB1_2769-t39_1-p1 or ECANGB1_2776-t39_1-p1

42. Phosphatidylglycerol transport via ABC system (n-C14:1, periplasm)
   ATP [cytoplasm] + H2O [cytoplasm] + Phosphatidylglycerol (ditetradec-7-enoyl, n-C14:1) [cytoplasm] -> ADP [cytoplasm] + H+ [cytoplasm] + Phosphatidylglycerol (ditetradec-7-enoyl, n-C14:1) [periplasm] + Phosphate [cytoplasm]
   Genes: ECANGB1_2769-t39_1-p1 or ECANGB1_2776-t39_1-p1

43. Phosphatidylglycerol transport via ABC system (n-C18:0, periplasm)
   ATP [cytoplasm] + H2O [cytoplasm] + Phosphatidylglycerol (dioctadecanoyl, n-C18:0) [cytoplasm] -> ADP [cytoplasm] + H+ [cytoplasm] + Phosphatidylglycerol (dioctadecanoyl, n-C18:0) [periplasm] + Phosphate [cytoplasm]
   Genes: ECANGB1_2769-t39_1-p1 or ECANGB1_2776-t39_1-p1

44. Phosphatidylglycerophosphate transport via ABC system (n-C14:0, periplasm)
   ATP [cytoplasm] + H2O [cytoplasm] + Phosphatidylglycerophosphate (ditetradecanoyl, n-C14:0) [cytoplasm] -> ADP [cytoplasm] + H+ [cytoplasm] + Phosphatidylglycerophosphate (ditetradecanoyl, n-C14:0) [periplasm] + Phosphate [cytoplasm]
   Genes: ECANGB1_2769-t39_1-p1 or ECANGB1_2776-t39_1-p1

45. Phosphatidylserine transport via ABC system (n-C14:0, periplasm)
   ATP [cytoplasm] + H2O [cytoplasm] + Phosphatidylserine (ditetradecanoyl, n-C14:0) [cytoplasm] -> ADP [cytoplasm] + H+ [cytoplasm] + Phosphate [cytoplasm] + Phosphatidylserine (ditetradecanoyl, n-C14:0) [periplasm]
   Genes: ECANGB1_2776-t39_1-p1

46. Phosphatidate transport via ABC system (n-C16:1, periplasm)
   ATP [cytoplasm] + H2O [cytoplasm] + 1,2-dihexadec-9-enoyl-sn-glycerol 3-phosphate [cytoplasm] -> ADP [cytoplasm] + H+ [cytoplasm] + 1,2-dihexadec-9-enoyl-sn-glycerol 3-phosphate [periplasm] + Phosphate [cytoplasm]
   Genes: ECANGB1_2769-t39_1-p1 or ECANGB1_2776-t39_1-p1

47. Phosphatidylserine transport via ABC system (n-C18:0, periplasm)
   ATP [cytoplasm] + H2O [cytoplasm] + Phosphatidylserine (dioctadecanoyl, n-C18:0) [cytoplasm] -> ADP [cytoplasm] + H+ [cytoplasm] + Phosphate [cytoplasm] + Phosphatidylserine (dioctadecanoyl, n-C18:0) [periplasm]
   Genes: ECANGB1_2776-t39_1-p1

48. Sulfite transport via ABC system (periplasm)
   ATP [cytoplasm] + H2O [cytoplasm] + Sulfite [extracellular] -> ADP [cytoplasm] + H+ [cytoplasm] + Phosphate [cytoplasm] + Sulfite [cytoplasm]
   Genes: ECANGB1_2072-t39_1-p1

Genes: ECANGB1_2769-t39_1-p1, ECANGB1_2776-t39_1-p1, ECANGB1_2384-t39_1-p1, ECANGB1_1800-t39_1-p1, ECANGB1_2528-t39_1-p1, ECANGB1_2072-t39_1-p1, ECANGB1_1807-t39_1-p1